Lactobacillus sakei strain Probio65 (Tjmoutinho/Lactobacillus): Starch and sucrose metabolism
Organism: Latilactobacillus sakei
4 reactions and 3 genes.
The model file names no subsystems; reactions are grouped by the subsystem or pathway that their identifiers have in BiGG, VMH, KEGG or MetaCyc, so a group may be only a fragment of its pathway.

reaction | equation | compartment | EC | gene rule | PMID
cellobiose glucohydrolase | H2O + CELB → 2 beta-D-Glucose | cytosol | 3.2.1.21 | 1599__SBML_DOT5SBML_DOT__peg_._397 | -
3-phospho-D-glyceroyl-phosphate:alpha-D-glucose-1-phosphate 6-phosphotransferase | H+ + Glucose-1-phosphate + 1,3-Bisphospho-D-glycerate ⇌ 3-Phosphoglycerate + alpha-D-glucose-1,6-biphosphate | cytosol | 2.7.1.106 | 1599__SBML_DOT5SBML_DOT__peg_._260 | -
alpha,alpha-Trehalose-6-phosphate phosphoglucohydrolase | H2O + Trehalose 6-phosphate ⇌ D-Glucose + D-glucose-6-phosphate | cytosol | 3.2.1.122, 3.2.1.93 | 1599__SBML_DOT5SBML_DOT__peg_._422 | -
cellobiose glucohydrolase | H2O + CELB → 2 D-Glucose | cytosol | 3.2.1.21, 3.2.1.74 | 1599__SBML_DOT5SBML_DOT__peg_._397 | -